Glutamate metabolism in Ruminiclostridium nov ERR2221177
Subsystem of AGORA2 Ruminiclostridium nov ERR2221177, a genome-scale metabolic model of Ruminiclostridium nov ERR2221177, version 2.01. It holds 6 reactions and 8 genes.

1. D-alanine transaminase, EC 2.6.1.21
   2-Oxoglutarate + D-alanine <-> D-Glutamate + Pyruvate  (cytosol)
   Genes: ERR2221177.contigs.RAST.CDS.2910

2. glutamate racemase, EC 5.1.1.3
   D-Glutamate <-> L-glutamate  (cytosol)
   Genes: ERR2221177.contigs.RAST.CDS.2051

3. Glutamine Synthetase, EC 6.3.1.2
   ATP + L-glutamate + Ammonium -> ADP + L-glutamine + H+ + phosphate  (cytosol)
   Genes: ERR2221177.contigs.RAST.CDS.1910 or ERR2221177.contigs.RAST.CDS.1905

4. glutaminase, EC 1.4.1.13, 1.4.7.1, 3.5.1.2, 3.5.1.38, 4.3.3.6, 6.3.4.2, 6.3.5.2, 6.3.5.4, 6.3.5.5
   L-glutamine + H2O -> L-glutamate + Ammonium  (cytosol)
   Genes: ERR2221177.contigs.RAST.CDS.1722

5. glutamate dehydrogenase (NADP), EC 1.4.1.4
   L-glutamate + H2O + NADP+ <-> 2-Oxoglutarate + H+ + NADPH + Ammonium  (cytosol)
   Genes: ERR2221177.contigs.RAST.CDS.2735

6. L-Glutamate:NADP+ oxidoreductase (transaminating), EC 1.4.1.13
   2 L-glutamate + NADP+ <-> 2-Oxoglutarate + L-glutamine + H+ + NADPH  (cytosol)
   Genes: ERR2221177.contigs.RAST.CDS.1907 and ERR2221177.contigs.RAST.CDS.2510